AGORA2 Escherichia coli DEC6D: Fatty acid biosynthesis
Organism: Escherichia coli DEC6D
3 reactions and 2 genes.

reaction | equation | compartment | EC | gene rule | PMID
3-Hydroxy-OPC4-CoA :NAD+ Oxidoreductase | 3-Hydroxy-OPC4-CoA + NAD+ <-> 3-Oxo-OPC4-CoA + H+ + NADH | cytosol | - | BC03_RS02580 or BC03_RS09770 | -
3-Hydroxy-OPC6-CoA:NAD+ Oxidoreductase | 3-Hydroxy-OPC6-CoA + NAD+ <-> 3-Oxo-OPC6-CoA + H+ + NADH | cytosol | - | BC03_RS02580 or BC03_RS09770 | -
3-Hydroxy-OPC8-CoA:NAD+ Oxidoreductase | 3-Hydroxy-OPC8-CoA + NAD+ <-> 3-Oxo-OPC8-CoA + H+ + NADH | cytosol | - | BC03_RS09770 or BC03_RS02580 | -

Genes: BC03_RS02580, BC03_RS09770